One subsystem of EMBL GEMs Aphanizomenon flos aquae NIES 81, a genome-scale metabolic model of Aphanizomenon flos aquae NIES 81: 6 reactions and 1 gene.
The model file names no subsystems; reactions are grouped by the subsystem or pathway that their identifiers have in BiGG, VMH, KEGG or MetaCyc, so a group may be only a fragment of its pathway.

- O2 + Ethanesulfonate + Flavin mononucleotide reduced => Acetaldehyde + FMN + H+ + H2O + Sulfite in the cytosol. FMN dependent monooxygenase  ethanesulfonate, encoded by WP_027401202.1.
- Methanesulfonate + O2 + Flavin mononucleotide reduced => Formaldehyde + FMN + H+ + H2O + Sulfite in the cytosol. FmnRD dependent monooxygenase  methanesulfonate, encoded by WP_027401202.1.
- O2 + Butanesulfonate + Flavin mononucleotide reduced => Butanal + FMN + H+ + H2O + Sulfite in the cytosol. FMN dependent monooxygenase  butanesulfonate, encoded by WP_027401202.1.
- O2 + Taurine + Flavin mononucleotide reduced => FMN + H+ + H2O + Sulfite + Aminoacetaldehyde in the cytosol. FMN dependent monooxygenase  taurine, encoded by WP_027401202.1.
- O2 + Flavin mononucleotide reduced + Sulfoacetate => FMN + Glyoxylate + H+ + H2O + Sulfite in the cytosol. FMN dependent monooxygenase  sulfoacetate, encoded by WP_027401202.1.
- O2 + Flavin mononucleotide reduced + Isethionate => FMN + Glycolaldehyde + H+ + H2O + Sulfite in the cytosol. FMN dependent monooxygenase  isethionate, encoded by WP_027401202.1.

Subsystem: Phosphate and sulfur